# Fatty acid biosynthesis - Rhodococcus sp. 21391
KEGG pathway rhzq00061
Organism: Rhodococcus sp. 21391 (Prokaryotes > Bacteria > Actinomycetota > Rhodococcus)
Derived from the reference map by orthology, which does not show that the pathway is active here.
Only part of this genome's gene assignments is listed here.
Class: Metabolism > Lipid metabolism

Fatty acid biosynthesis, elongation (module M00083, complete in this genome)
(1) Acetyl-[acyl-carrier protein] + Malonyl-[acyl-carrier protein] => Acetoacetyl-[acp]. Acetyl-[acyl-carrier protein] + Malonyl-[acyl-carrier protein] <=> Acetoacetyl-[acp] + CO2 + Acyl-carrier protein (R04355, EC 2.3.1.-). Catalysed by fatty acid synthase, bacteria type: GO592_07185.
(2) Acetoacetyl-[acp] <=> (3R)-3-Hydroxybutanoyl-[acyl-carrier protein]. (3R)-3-Hydroxybutanoyl-[acyl-carrier protein] + NADP+ <=> Acetoacetyl-[acp] + NADPH + H+ (R04533, EC 1.1.1.100, 2.3.1.-). Catalysed by 3-oxoacyl-[acyl-carrier protein] reductase: fabG (GO592_00065), GO592_00875, GO592_23610, GO592_34615, fabG (GO592_43405); fatty acid synthase, bacteria type: GO592_07185.
(3) (3R)-3-Hydroxybutanoyl-[acyl-carrier protein] <=> But-2-enoyl-[acyl-carrier protein]. (3R)-3-Hydroxybutanoyl-[acyl-carrier protein] <=> But-2-enoyl-[acyl-carrier protein] + H2O (R04428, EC 2.3.1.-). Catalysed by fatty acid synthase, bacteria type: GO592_07185.
(4) But-2-enoyl-[acyl-carrier protein] <=> Butyryl-[acp]. Butyryl-[acp] + NAD+ <=> But-2-enoyl-[acyl-carrier protein] + NADH + H+ (R04429, EC 2.3.1.-). Catalysed by fatty acid synthase, bacteria type: GO592_07185.
(5) Butyryl-[acp] + Malonyl-[acyl-carrier protein] => 3-Oxohexanoyl-[acp]. Butyryl-[acp] + Malonyl-[acyl-carrier protein] <=> 3-Oxohexanoyl-[acp] + CO2 + Acyl-carrier protein (R04952, EC 2.3.1.-). Catalysed by fatty acid synthase, bacteria type: GO592_07185.
(6) 3-Oxohexanoyl-[acp] <=> (3R)-3-Hydroxyhexanoyl-[acyl-carrier protein]. (3R)-3-Hydroxyhexanoyl-[acyl-carrier protein] + NADP+ <=> 3-Oxohexanoyl-[acp] + NADPH + H+ (R04953, EC 1.1.1.100, 2.3.1.-). Catalysed by 3-oxoacyl-[acyl-carrier protein] reductase: fabG, GO592_00875, GO592_23610, GO592_34615; fatty acid synthase, bacteria type: GO592_07185.
(7) (3R)-3-Hydroxyhexanoyl-[acyl-carrier protein] <=> trans-Hex-2-enoyl-[acp]. (3R)-3-Hydroxyhexanoyl-[acyl-carrier protein] <=> trans-Hex-2-enoyl-[acp] + H2O (R04954, EC 2.3.1.-). Catalysed by fatty acid synthase, bacteria type: GO592_07185.
(8) trans-Hex-2-enoyl-[acp] <=> Hexanoyl-[acp]. Hexanoyl-[acp] + NAD+ <=> trans-Hex-2-enoyl-[acp] + NADH + H+ (R04955, EC 2.3.1.-). Catalysed by fatty acid synthase, bacteria type: GO592_07185.
(9) Hexanoyl-[acp] + Malonyl-[acyl-carrier protein] => 3-Oxooctanoyl-[acp]. Hexanoyl-[acp] + Malonyl-[acyl-carrier protein] <=> 3-Oxooctanoyl-[acp] + CO2 + Acyl-carrier protein (R04957, EC 2.3.1.-). Catalysed by fatty acid synthase, bacteria type: GO592_07185.
(10) 3-Oxooctanoyl-[acp] <=> (3R)-3-Hydroxyoctanoyl-[acyl-carrier protein]. (3R)-3-Hydroxyoctanoyl-[acyl-carrier protein] + NADP+ <=> 3-Oxooctanoyl-[acp] + NADPH + H+ (R04536, EC 1.1.1.100, 2.3.1.-). Catalysed by 3-oxoacyl-[acyl-carrier protein] reductase: fabG, GO592_00875, GO592_23610, GO592_34615; fatty acid synthase, bacteria type: GO592_07185.
(11) (3R)-3-Hydroxyoctanoyl-[acyl-carrier protein] <=> trans-Oct-2-enoyl-[acp]. (3R)-3-Hydroxyoctanoyl-[acyl-carrier protein] <=> trans-Oct-2-enoyl-[acp] + H2O (R04537, EC 2.3.1.-). Catalysed by fatty acid synthase, bacteria type: GO592_07185.
(12) trans-Oct-2-enoyl-[acp] <=> Octanoyl-[acp]. Octanoyl-[acp] + NAD+ <=> trans-Oct-2-enoyl-[acp] + NADH + H+ (R04958, EC 2.3.1.-). Catalysed by fatty acid synthase, bacteria type: GO592_07185.
(13) Octanoyl-[acp] + Malonyl-[acyl-carrier protein] => 3-Oxodecanoyl-[acp]. Octanoyl-[acp] + Malonyl-[acyl-carrier protein] <=> 3-Oxodecanoyl-[acp] + CO2 + Acyl-carrier protein (R04960, EC 2.3.1.-). Catalysed by fatty acid synthase, bacteria type: GO592_07185.
(14) 3-Oxodecanoyl-[acp] <=> (3R)-3-Hydroxydecanoyl-[acyl-carrier protein]. (3R)-3-Hydroxydecanoyl-[acyl-carrier protein] + NADP+ <=> 3-Oxodecanoyl-[acp] + NADPH (R04534, EC 1.1.1.100, 2.3.1.-). Catalysed by 3-oxoacyl-[acyl-carrier protein] reductase: fabG, GO592_00875, GO592_23610, GO592_34615; fatty acid synthase, bacteria type: GO592_07185.
(15) (3R)-3-Hydroxydecanoyl-[acyl-carrier protein] <=> trans-Dec-2-enoyl-[acp]. (3R)-3-Hydroxydecanoyl-[acyl-carrier protein] <=> trans-Dec-2-enoyl-[acp] + H2O (R04535, EC 2.3.1.-). Catalysed by fatty acid synthase, bacteria type: GO592_07185.
(16) trans-Dec-2-enoyl-[acp] <=> Decanoyl-[acp]. Decanoyl-[acp] + NAD+ <=> trans-Dec-2-enoyl-[acp] + NADH + H+ (R04961, EC 2.3.1.-). Catalysed by fatty acid synthase, bacteria type: GO592_07185.
(17) Decanoyl-[acp] + Malonyl-[acyl-carrier protein] => 3-Oxododecanoyl-[acp]. Decanoyl-[acp] + Malonyl-[acyl-carrier protein] <=> 3-Oxododecanoyl-[acp] + CO2 + Acyl-carrier protein (R04963, EC 2.3.1.-). Catalysed by fatty acid synthase, bacteria type: GO592_07185.
(18) 3-Oxododecanoyl-[acp] <=> (3R)-3-Hydroxydodecanoyl-[acyl-carrier protein]. (3R)-3-Hydroxydodecanoyl-[acyl-carrier protein] + NADP+ <=> 3-Oxododecanoyl-[acp] + NADPH + H+ (R04964, EC 1.1.1.100, 2.3.1.-). Catalysed by 3-oxoacyl-[acyl-carrier protein] reductase: fabG, GO592_00875, GO592_23610, GO592_34615; fatty acid synthase, bacteria type: GO592_07185.
(19) (3R)-3-Hydroxydodecanoyl-[acyl-carrier protein] <=> trans-Dodec-2-enoyl-[acp]. (3R)-3-Hydroxydodecanoyl-[acyl-carrier protein] <=> trans-Dodec-2-enoyl-[acp] + H2O (R04965, EC 2.3.1.-). Catalysed by fatty acid synthase, bacteria type: GO592_07185.
(20) trans-Dodec-2-enoyl-[acp] <=> Dodecanoyl-[acyl-carrier protein]. Dodecanoyl-[acyl-carrier protein] + NAD+ <=> trans-Dodec-2-enoyl-[acp] + NADH + H+ (R04724, EC 2.3.1.-). Catalysed by fatty acid synthase, bacteria type: GO592_07185.
(21) Dodecanoyl-[acyl-carrier protein] + Malonyl-[acyl-carrier protein] => 3-Oxotetradecanoyl-[acp]. Dodecanoyl-[acyl-carrier protein] + Malonyl-[acyl-carrier protein] <=> 3-Oxotetradecanoyl-[acp] + CO2 + Acyl-carrier protein (R04726, EC 2.3.1.-). Catalysed by fatty acid synthase, bacteria type: GO592_07185.
(22) 3-Oxotetradecanoyl-[acp] <=> (3R)-3-Hydroxytetradecanoyl-[acyl-carrier protein]. (3R)-3-Hydroxytetradecanoyl-[acyl-carrier protein] + NADP+ <=> 3-Oxotetradecanoyl-[acp] + NADPH + H+ (R04566, EC 1.1.1.100, 2.3.1.-). Catalysed by 3-oxoacyl-[acyl-carrier protein] reductase: fabG, GO592_00875, GO592_23610, GO592_34615; fatty acid synthase, bacteria type: GO592_07185.
(23) (3R)-3-Hydroxytetradecanoyl-[acyl-carrier protein] <=> trans-Tetradec-2-enoyl-[acp]. (3R)-3-Hydroxytetradecanoyl-[acyl-carrier protein] <=> trans-Tetradec-2-enoyl-[acp] + H2O (R04568, EC 2.3.1.-). Catalysed by fatty acid synthase, bacteria type: GO592_07185.
(24) trans-Tetradec-2-enoyl-[acp] <=> Tetradecanoyl-[acp]. Tetradecanoyl-[acp] + NAD+ <=> trans-Tetradec-2-enoyl-[acp] + NADH + H+ (R04966, EC 2.3.1.-). Catalysed by fatty acid synthase, bacteria type: GO592_07185.
(25) Tetradecanoyl-[acp] + Malonyl-[acyl-carrier protein] => 3-Oxohexadecanoyl-[acp]. Tetradecanoyl-[acp] + Malonyl-[acyl-carrier protein] <=> 3-Oxohexadecanoyl-[acp] + CO2 + Acyl-carrier protein (R04968, EC 2.3.1.-). Catalysed by fatty acid synthase, bacteria type: GO592_07185.
(26) 3-Oxohexadecanoyl-[acp] <=> (3R)-3-Hydroxypalmitoyl-[acyl-carrier protein]. (3R)-3-Hydroxypalmitoyl-[acyl-carrier protein] + NADP+ <=> 3-Oxohexadecanoyl-[acp] + NADPH + H+ (R04543, EC 1.1.1.100, 2.3.1.-). Catalysed by 3-oxoacyl-[acyl-carrier protein] reductase: fabG, GO592_00875, GO592_23610, GO592_34615; fatty acid synthase, bacteria type: GO592_07185.
(27) (3R)-3-Hydroxypalmitoyl-[acyl-carrier protein] <=> trans-Hexadec-2-enoyl-[acp]. (3R)-3-Hydroxypalmitoyl-[acyl-carrier protein] <=> trans-Hexadec-2-enoyl-[acp] + H2O (R04544, EC 2.3.1.-). Catalysed by fatty acid synthase, bacteria type: GO592_07185.
(28) trans-Hexadec-2-enoyl-[acp] <=> Hexadecanoyl-[acp]. Hexadecanoyl-[acp] + NAD+ <=> trans-Hexadec-2-enoyl-[acp] + NADH + H+ (R04969, EC 2.3.1.-). Catalysed by fatty acid synthase, bacteria type: GO592_07185.

Fatty acid biosynthesis, initiation (module M00082, partly present)
(1) Acetyl-CoA <=> Malonyl-CoA. ATP + Acetyl-CoA + HCO3- <=> ADP + Orthophosphate + Malonyl-CoA (R00742, EC 6.4.1.2). Catalysed by acetyl-CoA carboxylase biotin carboxyl carrier protein: GO592_17860.
(2) Malonyl-CoA => Malonyl-[acyl-carrier protein]. Malonyl-CoA + Acyl-carrier protein <=> CoA + Malonyl-[acyl-carrier protein] (R01626, EC 2.3.1.-). Catalysed by fatty acid synthase, bacteria type: GO592_07185.
(3) From the substrate of step 1: Acetyl-CoA => Acetyl-[acyl-carrier protein]. Acetyl-CoA + Acyl-carrier protein <=> CoA + Acetyl-[acyl-carrier protein] (R01624, EC 2.3.1.-). Catalysed by fatty acid synthase, bacteria type: GO592_07185.
(4) Acetyl-[acyl-carrier protein] + Malonyl-[acyl-carrier protein] => Acetoacetyl-[acp]. Reaction R04355 (GO592_07185), as in step 1 of module M00083.

Further reactions
* Hexadecanoic acid => Palmitoyl-CoA. ATP + Hexadecanoic acid + CoA <=> AMP + Palmitoyl-CoA + Diphosphate (R01280, EC 6.2.1.3). Catalysed by long-chain-fatty-acid---CoA ligase: GO592_05045, GO592_23175, GO592_40740.
* 3-Oxoacyl-[acyl-carrier protein] <=> (3R)-3-Hydroxyacyl-[acyl-carrier protein]. (3R)-3-Hydroxyacyl-[acyl-carrier protein] + NADP+ <=> 3-Oxoacyl-[acyl-carrier protein] + NADPH + H+ (R02767, EC 1.1.1.100). Catalysed by 3-oxoacyl-[acyl-carrier protein] reductase: fabG, GO592_00875, GO592_23610, GO592_34615.
* Hexadecanoyl-[acp] + Malonyl-[acyl-carrier protein] => 3-Oxostearoyl-[acp]. Hexadecanoyl-[acp] + Malonyl-[acyl-carrier protein] <=> 3-Oxostearoyl-[acp] + Acyl-carrier protein + CO2 (R07762, EC 2.3.1.-). Catalysed by fatty acid synthase, bacteria type: GO592_07185.
* 3-Oxostearoyl-[acp] <=> (3R)-3-Hydroxyoctadecanoyl-[acyl-carrier protein]. 3-Oxostearoyl-[acp] + NADPH + H+ <=> (3R)-3-Hydroxyoctadecanoyl-[acyl-carrier protein] + NADP+ (R07763, EC 1.1.1.100, 2.3.1.-). Catalysed by 3-oxoacyl-[acyl-carrier protein] reductase: fabG, GO592_00875, GO592_23610, GO592_34615; fatty acid synthase, bacteria type: GO592_07185.
* (3R)-3-Hydroxyoctadecanoyl-[acyl-carrier protein] <=> (2E)-Octadecenoyl-[acp]. (3R)-3-Hydroxyoctadecanoyl-[acyl-carrier protein] <=> (2E)-Octadecenoyl-[acp] + H2O (R07764, EC 2.3.1.-). Catalysed by fatty acid synthase, bacteria type: GO592_07185.
* (2E)-Octadecenoyl-[acp] <=> Octadecanoyl-[acyl-carrier protein]. (2E)-Octadecenoyl-[acp] + NADH + H+ <=> Octadecanoyl-[acyl-carrier protein] + NAD+ (R07765, EC 2.3.1.-). Catalysed by fatty acid synthase, bacteria type: GO592_07185.
* Hexadecanoyl-[acp] => Palmitoyl-CoA. Hexadecanoyl-[acp] + CoA <=> Palmitoyl-CoA + Acyl-carrier protein (R10700, EC 2.3.1.-). Catalysed by fatty acid synthase, bacteria type: GO592_07185.
* Long-chain fatty acid => Long-chain acyl-CoA. ATP + Long-chain fatty acid + CoA <=> AMP + Diphosphate + Long-chain acyl-CoA (R00390, EC 6.2.1.3). Catalysed by long-chain-fatty-acid---CoA ligase: GO592_05045, GO592_23175, GO592_40740.
* Malonyl-CoA + Acetyl-CoA => Long-chain acyl-CoA. Acetyl-CoA + n Malonyl-CoA + n NADPH + n NADH + 2n H+ <=> Long-chain acyl-CoA + n CoA + n CO2 + n NADP+ + n NAD+ + n H2O (R12328, EC 2.3.1.-). Catalysed by fatty acid synthase, bacteria type: GO592_07185.

Modules complete in this genome
* beta-Oxidation, acyl-CoA synthesis (M00086)
* Fatty acid biosynthesis, elongation (M00083)
